A KEGG organism pathway
Organism: Leminorella richardii (Prokaryotes > Bacteria > Enterobacteria > Leminorella)
The steps and any description are KEGG's general ones. This genome's genes are matched to them by orthology.

## Reaction sequence 1 (genes listed for only part of it)
1) trans-Cinnamate => cis-3-(3-Carboxyethenyl)-3,5-cyclohexadiene-1,2-diol. trans-Cinnamate + Oxygen + NADH + H+ <=> cis-3-(3-Carboxyethenyl)-3,5-cyclohexadiene-1,2-diol + NAD+ (R06783, EC 1.14.12.19). Catalysed by 3-phenylpropionate/trans-cinnamate dioxygenase ferredoxin reductase component: hcaD (NCTC12151_03199); 3-phenylpropionate/trans-cinnamate dioxygenase subunit alpha: hcaE_2 (NCTC12151_03204); 3-phenylpropionate/trans-cinnamate dioxygenase subunit beta: hcaF (NCTC12151_03202); 3-phenylpropionate/trans-cinnamate dioxygenase ferredoxin component: hcaC (NCTC12151_03201).
2) cis-3-(3-Carboxyethenyl)-3,5-cyclohexadiene-1,2-diol => trans-2,3-Dihydroxycinnamate. cis-3-(3-Carboxyethenyl)-3,5-cyclohexadiene-1,2-diol + NAD+ <=> trans-2,3-Dihydroxycinnamate + NADH + H+ (R06785, EC 1.3.1.87). Catalysed by 2,3-dihydroxy-2,3-dihydrophenylpropionate dehydrogenase: hcaB (NCTC12151_03200).
3) From the substrate of step 1: trans-Cinnamate => trans-3-Hydroxycinnamate. Reaction R06781. No gene is listed for this step.
4) trans-3-Hydroxycinnamate => trans-2,3-Dihydroxycinnamate. Reaction R06787. No gene is listed for this step.
5) trans-2,3-Dihydroxycinnamate => 2-Hydroxy-6-ketononatrienedioate. trans-2,3-Dihydroxycinnamate + Oxygen <=> 2-Hydroxy-6-ketononatrienedioate (R06788, EC 1.13.11.16). Catalysed by 2,3-dihydroxyphenylpropionate 1,2-dioxygenase: mhpB (NCTC12151_03198).
6) 2-Hydroxy-6-ketononatrienedioate => 2-Hydroxy-2,4-pentadienoate. 2-Hydroxy-6-ketononatrienedioate + H2O <=> 2-Hydroxy-2,4-pentadienoate + Fumarate (R06789, EC 3.7.1.14). Catalysed by 2-hydroxy-6-oxonona-2,4-dienedioate hydrolase: mhpC (NCTC12151_03197).
7) 2-Hydroxy-2,4-pentadienoate => 4-Hydroxy-2-oxopentanoate. 2-Hydroxy-2,4-pentadienoate + H2O <=> 4-Hydroxy-2-oxopentanoate (R02601, EC 4.2.1.80). Catalysed by 2-keto-4-pentenoate hydratase: mhpD (NCTC12151_03196).
8) 4-Hydroxy-2-oxopentanoate => Acetaldehyde. Acetaldehyde + Pyruvate <=> 4-Hydroxy-2-oxopentanoate (R00750, EC 4.1.3.39). Catalysed by 4-hydroxy 2-oxovalerate aldolase: mhpE (NCTC12151_03194).
9) Acetaldehyde => Acetyl-CoA. Acetaldehyde + CoA + NAD+ <=> Acetyl-CoA + NADH + H+ (R00228, EC 1.2.1.10). Catalysed by acetaldehyde dehydrogenase / alcohol dehydrogenase: adhE (NCTC12151_01470); acetaldehyde dehydrogenase: mhpF (NCTC12151_03195).

## Further reactions
  2-Hydroxymuconate <=> gamma-Oxalocrotonate (R03966, EC 5.3.2.6). Catalysed by 4-oxalocrotonate tautomerase: NCTC12151_00232, NCTC12151_00793.
  2-Hydroxy-5-methyl-cis,cis-muconate <=> 2-Oxo-5-methyl-cis-muconate (R05389, EC 5.3.2.6). Catalysed by 4-oxalocrotonate tautomerase: NCTC12151_00232, NCTC12151_00793.
  5-Carboxymethyl-2-hydroxymuconate <=> 5-Carboxy-2-oxohept-3-enedioate (R04379, EC 5.3.3.10). Catalysed by 5-carboxymethyl-2-hydroxymuconate isomerase: NCTC12151_00468.
  Succinate + 2-Hydroxy-2,4-pentadienoate => 2-Hydroxy-6-oxonona-2,4-diene-1,9-dioate. 2-Hydroxy-2,4-pentadienoate + Succinate <=> 2-Hydroxy-6-oxonona-2,4-diene-1,9-dioate + H2O (R02603, EC 3.7.1.14). Catalysed by 2-hydroxy-6-oxonona-2,4-dienedioate hydrolase: mhpC.
  3-Carboxy-cis,cis-muconate => 2-Carboxy-2,5-dihydro-5-oxofuran-2-acetate. 2-Carboxy-2,5-dihydro-5-oxofuran-2-acetate <=> 3-Carboxy-cis,cis-muconate (R03307, EC 5.5.1.2). Catalysed by 3-carboxy-cis,cis-muconate cycloisomerase: pcaB_2 (NCTC12151_03316), pcaB_3 (NCTC12151_03399).
  Phenol => 4-Hydroxybenzoate. 4-Hydroxybenzoate <=> Phenol + CO2 (R01238, EC 4.1.1.61). Catalysed by vanillate/4-hydroxybenzoate decarboxylase subunit C: bsdC (NCTC12151_03673); flavin prenyltransferase: pad1_1 (NCTC12151_02319), pad1_2 (NCTC12151_03672); vanillate/4-hydroxybenzoate decarboxylase subunit D: bsdD (NCTC12151_03674).
  3-(2,3-Dihydroxyphenyl)propanoate => 2-Hydroxy-6-oxonona-2,4-diene-1,9-dioate. 3-(2,3-Dihydroxyphenyl)propanoate + Oxygen <=> 2-Hydroxy-6-oxonona-2,4-diene-1,9-dioate (R04376, EC 1.13.11.16). Catalysed by 2,3-dihydroxyphenylpropionate 1,2-dioxygenase: mhpB.
  Phenylpropanoate => cis-3-(Carboxy-ethyl)-3,5-cyclo-hexadiene-1,2-diol. Phenylpropanoate + Oxygen + NADH + H+ <=> cis-3-(Carboxy-ethyl)-3,5-cyclo-hexadiene-1,2-diol + NAD+ (R06782, EC 1.14.12.19). Catalysed by 3-phenylpropionate/trans-cinnamate dioxygenase ferredoxin reductase component: hcaD; 3-phenylpropionate/trans-cinnamate dioxygenase subunit alpha: hcaE_2; 3-phenylpropionate/trans-cinnamate dioxygenase subunit beta: hcaF; 3-phenylpropionate/trans-cinnamate dioxygenase ferredoxin component: hcaC.
  cis-3-(Carboxy-ethyl)-3,5-cyclo-hexadiene-1,2-diol => 3-(2,3-Dihydroxyphenyl)propanoate. cis-3-(Carboxy-ethyl)-3,5-cyclo-hexadiene-1,2-diol + NAD+ <=> 3-(2,3-Dihydroxyphenyl)propanoate + NADH + H+ (R06784, EC 1.3.1.87). Catalysed by 2,3-dihydroxy-2,3-dihydrophenylpropionate dehydrogenase: hcaB.
  1-Hydroxymethylnaphthalene => 1-Naphthaldehyde. 1-Hydroxymethylnaphthalene + NAD+ <=> 1-Naphthaldehyde + NADH + H+ (R06917, EC 1.1.1.1). Catalysed by S-(hydroxymethyl)glutathione dehydrogenase / alcohol dehydrogenase: frmA (NCTC12151_03663); acetaldehyde dehydrogenase / alcohol dehydrogenase: adhE.
  (2-Naphthyl)methanol => 2-Naphthaldehyde. (2-Naphthyl)methanol + NAD+ <=> 2-Naphthaldehyde + NADH + H+ (R06927, EC 1.1.1.1). Catalysed by S-(hydroxymethyl)glutathione dehydrogenase / alcohol dehydrogenase: frmA; acetaldehyde dehydrogenase / alcohol dehydrogenase: adhE.

The pathway described above: Degradation of aromatic compounds - Leminorella richardii
KEGG pathway lri01220
Class: Pathway map

## Modules complete in this genome
  Trans-cinnamate degradation, trans-cinnamate => acetyl-CoA (M00545)
